2-Oxocarboxylic acid metabolism - Rhodococcus sp. 008
KEGG pathway rhod01210
Organism: Rhodococcus sp. 008 (Prokaryotes > Bacteria > Actinomycetota > Rhodococcus)
Genes are placed on KEGG's reference pathway by orthology. The organism may not use every step.
Class: Pathway map

2-Oxocarboxylic acids, also called 2-oxo acids and alpha-keto acids, are the most elementary set of metabolites that includes pyruvate (2-oxopropanoate), 2-oxobutanoate, oxaloacetate (2-oxosuccinate) and 2-oxoglutarate. This diagram illustrates the architecture of chain extension and modification reaction modules for 2-oxocarboxylic acids. The chain extension module RM001 is a tricarboxylic pathway where acetyl-CoA derived carbon is used to extend the chain length by one. The chain modification modules RM002 (including RM032) and RM033, together with a reductive amination step (RC00006 or RC00036), generate basic and branched-chain amino acids, respectively. The modification module RM030 is used in the biosynthesis of glucosinolates, a class of plant secondary metabolites, for conversion to oxime followed by addition of thio-glucose moiety. Furthermore, the chain extension from 2-oxoadipate to 2-oxosuberate is followed by coenzyme B biosynthesis in methonogenic archaea.

Valine/isoleucine biosynthesis, pyruvate => valine / 2-oxobutanoate => isoleucine (module M00019, complete in this genome):
(1) Pyruvate => (S)-2-Acetolactate. (S)-2-Acetolactate + CO2 <=> 2 Pyruvate (R00226, EC 2.2.1.6). Catalysed by acetolactate synthase I/II/III large subunit: AOT96_06120, AOT96_06345, AOT96_22715; acetolactate synthase I/III small subunit: AOT96_22720.
(2) (S)-2-Acetolactate <=> 3-Hydroxy-3-methyl-2-oxobutanoic acid (R05071, EC 1.1.1.86). Catalysed by ketol-acid reductoisomerase: AOT96_22725.
(3) 3-Hydroxy-3-methyl-2-oxobutanoic acid => (R)-2,3-Dihydroxy-3-methylbutanoate. (R)-2,3-Dihydroxy-3-methylbutanoate + NADP+ <=> 3-Hydroxy-3-methyl-2-oxobutanoic acid + NADPH + H+ (R04440, EC 1.1.1.86). Catalysed by ketol-acid reductoisomerase: AOT96_22725.
* Alternative to steps 2-3: (S)-2-Acetolactate => (R)-2,3-Dihydroxy-3-methylbutanoate. (R)-2,3-Dihydroxy-3-methylbutanoate + NADP+ <=> (S)-2-Acetolactate + NADPH + H+ (R04439, EC 1.1.1.86). Catalysed by ketol-acid reductoisomerase: AOT96_22725.
(4) (R)-2,3-Dihydroxy-3-methylbutanoate => 3-Methyl-2-oxobutanoic acid. (R)-2,3-Dihydroxy-3-methylbutanoate <=> 3-Methyl-2-oxobutanoic acid + H2O (R04441, EC 4.2.1.9). Catalysed by dihydroxy-acid dehydratase: AOT96_05295, AOT96_22705.
(5) 3-Methyl-2-oxobutanoic acid <=> L-Valine. L-Valine + 2-Oxoglutarate <=> 3-Methyl-2-oxobutanoic acid + L-Glutamate (R01214, EC 2.6.1.42). Catalysed by branched-chain amino acid aminotransferase: AOT96_28050.
(6) New starting compound: 2-Oxobutanoate => (S)-2-Aceto-2-hydroxybutanoate. Pyruvate + 2-Oxobutanoate <=> (S)-2-Aceto-2-hydroxybutanoate + CO2 (R08648, EC 2.2.1.6). Catalysed by acetolactate synthase I/II/III large subunit: AOT96_06120, AOT96_06345, AOT96_22715; acetolactate synthase I/III small subunit: AOT96_22720.
(7) (S)-2-Aceto-2-hydroxybutanoate <=> (R)-3-Hydroxy-3-methyl-2-oxopentanoate (R05069, EC 1.1.1.86). Catalysed by ketol-acid reductoisomerase: AOT96_22725.
(8) (R)-3-Hydroxy-3-methyl-2-oxopentanoate => (R)-2,3-Dihydroxy-3-methylpentanoate. (R)-2,3-Dihydroxy-3-methylpentanoate + NADP+ <=> (R)-3-Hydroxy-3-methyl-2-oxopentanoate + NADPH + H+ (R05068, EC 1.1.1.86). Catalysed by ketol-acid reductoisomerase: AOT96_22725.
(9) (R)-2,3-Dihydroxy-3-methylpentanoate => (S)-3-Methyl-2-oxopentanoic acid. (R)-2,3-Dihydroxy-3-methylpentanoate <=> (S)-3-Methyl-2-oxopentanoic acid + H2O (R05070, EC 4.2.1.9). Catalysed by dihydroxy-acid dehydratase: AOT96_05295, AOT96_22705.
(10) (S)-3-Methyl-2-oxopentanoic acid <=> L-Isoleucine. L-Isoleucine + 2-Oxoglutarate <=> (S)-3-Methyl-2-oxopentanoic acid + L-Glutamate (R02199, EC 2.6.1.42). Catalysed by branched-chain amino acid aminotransferase: AOT96_28050.

Citrate cycle, first carbon oxidation, oxaloacetate => 2-oxoglutarate (module M00010, complete in this genome):
(1) Oxaloacetate + Acetyl-CoA => Citrate. Citrate + CoA <=> Acetyl-CoA + H2O + Oxaloacetate (R00351, EC 2.3.3.1, 2.3.3.5). Catalysed by citrate synthase: AOT96_03250, AOT96_03270; 2-methylcitrate synthase: AOT96_05220.
(2) Citrate => Isocitrate. Citrate <=> cis-Aconitate + H2O (R01325, EC 4.2.1.3). Catalysed by aconitate hydratase A / 2-methylisocitrate dehydratase: acnA (AOT96_25500). Then: Isocitrate <=> cis-Aconitate + H2O (R01900, EC 4.2.1.3). Catalysed by aconitate hydratase A / 2-methylisocitrate dehydratase: acnA. Alternatively: Citrate <=> Isocitrate (R01324, EC 4.2.1.3). Catalysed by aconitate hydratase A / 2-methylisocitrate dehydratase: acnA.
(3) Isocitrate => 2-Oxoglutarate. Isocitrate + NADP+ <=> Oxalosuccinate + NADPH + H+ (R01899, EC 1.1.1.42). Catalysed by isocitrate dehydrogenase: AOT96_20480. Then: Oxalosuccinate <=> 2-Oxoglutarate + CO2 (R00268, EC 1.1.1.42). Catalysed by isocitrate dehydrogenase: AOT96_20480. Alternatively: Isocitrate + NADP+ <=> 2-Oxoglutarate + CO2 + NADPH + H+ (R00267, EC 1.1.1.42). Catalysed by isocitrate dehydrogenase: AOT96_20480.

Ornithine biosynthesis, glutamate => ornithine (module M00028, complete in this genome):
(1) L-Glutamate => N-Acetyl-L-glutamate. Acetyl-CoA + L-Glutamate <=> CoA + N-Acetyl-L-glutamate (R00259, EC 2.3.1.1). Catalysed by amino-acid N-acetyltransferase: AOT96_24030; glutamate N-acetyltransferase / amino-acid N-acetyltransferase: AOT96_26585; N-acetylglutamate synthase: AOT96_17945.
(2) N-Acetyl-L-glutamate => N-Acetyl-L-glutamate 5-phosphate. ATP + N-Acetyl-L-glutamate <=> ADP + N-Acetyl-L-glutamate 5-phosphate (R02649, EC 2.7.2.8). Catalysed by acetylglutamate kinase: AOT96_26580.
(3) N-Acetyl-L-glutamate 5-phosphate => N-Acetyl-L-glutamate 5-semialdehyde. N-Acetyl-L-glutamate 5-semialdehyde + Orthophosphate + NADP+ <=> N-Acetyl-L-glutamate 5-phosphate + NADPH + H+ (R03443, EC 1.2.1.38). Catalysed by N-acetyl-gamma-glutamyl-phosphate reductase: AOT96_26590.
(4) N-Acetyl-L-glutamate 5-semialdehyde => N-Acetylornithine. N-Acetylornithine + 2-Oxoglutarate <=> N-Acetyl-L-glutamate 5-semialdehyde + L-Glutamate (R02283, EC 2.6.1.11). Catalysed by acetylornithine/N-succinyldiaminopimelate aminotransferase: AOT96_26575.
(5) N-Acetylornithine => L-Ornithine. N-Acetylornithine + H2O <=> Acetate + L-Ornithine (R00669, EC 3.5.1.16). Catalysed by acetylornithine deacetylase: AOT96_12480. Alternatively: N-Acetylornithine + L-Glutamate <=> L-Ornithine + N-Acetyl-L-glutamate (R02282, EC 2.3.1.35). Catalysed by glutamate N-acetyltransferase / amino-acid N-acetyltransferase: AOT96_26585.

Leucine biosynthesis, 2-oxoisovalerate => 2-oxoisocaproate (module M00432, complete in this genome):
(1) 3-Methyl-2-oxobutanoic acid + Acetyl-CoA => alpha-Isopropylmalate. alpha-Isopropylmalate + CoA <=> Acetyl-CoA + 3-Methyl-2-oxobutanoic acid + H2O (R01213, EC 2.3.3.13). Catalysed by 2-isopropylmalate synthase: AOT96_12775, AOT96_15695.
(2) alpha-Isopropylmalate => (2R,3S)-3-Isopropylmalate. alpha-Isopropylmalate <=> 2-Isopropylmaleate + H2O (R03968, EC 4.2.1.33). Catalysed by 3-isopropylmalate/(R)-2-methylmalate dehydratase large subunit: AOT96_22780; 3-isopropylmalate/(R)-2-methylmalate dehydratase small subunit: AOT96_22785. Then: (2R,3S)-3-Isopropylmalate <=> 2-Isopropylmaleate + H2O (R04001, EC 4.2.1.33). Catalysed by 3-isopropylmalate/(R)-2-methylmalate dehydratase large subunit: AOT96_22780; 3-isopropylmalate/(R)-2-methylmalate dehydratase small subunit: AOT96_22785.
(3) (2R,3S)-3-Isopropylmalate => 4-Methyl-2-oxopentanoate. (2R,3S)-3-Isopropylmalate + NAD+ <=> (2S)-2-Isopropyl-3-oxosuccinate + NADH + H+ (R04426, EC 1.1.1.85). Catalysed by 3-isopropylmalate dehydrogenase: AOT96_22735, AOT96_26750. Then: 4-Methyl-2-oxopentanoate + CO2 <=> (2S)-2-Isopropyl-3-oxosuccinate (R01652). Non-enzymatic.

Ectoine biosynthesis, aspartate => ectoine (module M00033, complete in this genome):
(1) L-Aspartate => 4-Phospho-L-aspartate. ATP + L-Aspartate <=> ADP + 4-Phospho-L-aspartate (R00480, EC 2.7.2.4). Catalysed by aspartate kinase: AOT96_12790.
(2) 4-Phospho-L-aspartate => L-Aspartate 4-semialdehyde. L-Aspartate 4-semialdehyde + Orthophosphate + NADP+ <=> 4-Phospho-L-aspartate + NADPH + H+ (R02291, EC 1.2.1.11). Catalysed by aspartate-semialdehyde dehydrogenase: AOT96_12795.
(3) L-Aspartate 4-semialdehyde => L-2,4-Diaminobutanoate. L-Glutamate + L-Aspartate 4-semialdehyde <=> 2-Oxoglutarate + L-2,4-Diaminobutanoate (R06977, EC 2.6.1.76). Catalysed by diaminobutyrate-2-oxoglutarate transaminase: AOT96_29295.
(4) L-2,4-Diaminobutanoate => N(gamma)-Acetyldiaminobutyrate. L-2,4-Diaminobutanoate + Acetyl-CoA <=> N(gamma)-Acetyldiaminobutyrate + CoA (R06978, EC 2.3.1.178). Catalysed by L-2,4-diaminobutyric acid acetyltransferase: AOT96_29290.
(5) N(gamma)-Acetyldiaminobutyrate => Ectoine. N(gamma)-Acetyldiaminobutyrate <=> H2O + Ectoine (R06979, EC 4.2.1.108). Catalysed by L-ectoine synthase: ectC (AOT96_29300).

Isoleucine biosynthesis, pyruvate => 2-oxobutanoate (module M00535, partly present):
(1) Pyruvate => (R)-2-Methylmalate. Reaction R07399. No gene is listed for this step.
(2) (R)-2-Methylmalate => 2-Methylmaleate. (R)-2-Methylmalate <=> 2-Methylmaleate + H2O (R03896, EC 4.2.1.35). Catalysed by 3-isopropylmalate/(R)-2-methylmalate dehydratase large subunit: AOT96_22780; 3-isopropylmalate/(R)-2-methylmalate dehydratase small subunit: AOT96_22785.
(3) 2-Methylmaleate => D-erythro-3-Methylmalate. 2-Methylmaleate + H2O <=> D-erythro-3-Methylmalate (R03898, EC 4.2.1.35). Catalysed by 3-isopropylmalate/(R)-2-methylmalate dehydratase large subunit: AOT96_22780; 3-isopropylmalate/(R)-2-methylmalate dehydratase small subunit: AOT96_22785.
(4) D-erythro-3-Methylmalate => 2-Oxobutanoate. 2-Oxobutanoate + CO2 + NADH + H+ <=> D-erythro-3-Methylmalate + NAD+ (R00994, EC 1.1.1.85). Catalysed by 3-isopropylmalate dehydrogenase: AOT96_22735, AOT96_26750.

Further reactions:
* 2-Oxoglutarate <=> L-Glutamate. L-Alanine + 2-Oxoglutarate <=> Pyruvate + L-Glutamate (R00258, EC 2.6.1.2). Catalysed by alanine-synthesizing transaminase: AOT96_15600, AOT96_17140.
* Links 2-Oxoglutarate + L-Phenylalanine and L-Glutamate + Phenylpyruvate. L-Phenylalanine + 2-Oxoglutarate <=> Phenylpyruvate + L-Glutamate (R00694, EC 2.6.1.1). Catalysed by aspartate aminotransferase: AOT96_12105.
* Links 2-Oxoglutarate + L-Tyrosine and L-Glutamate + 3-(4-Hydroxyphenyl)pyruvate. L-Tyrosine + 2-Oxoglutarate <=> 3-(4-Hydroxyphenyl)pyruvate + L-Glutamate (R00734, EC 2.6.1.1). Catalysed by aspartate aminotransferase: AOT96_12105.
* 2-Oxoglutarate => Succinyl-CoA. 2-Oxoglutarate + CoA + NAD+ <=> Succinyl-CoA + CO2 + NADH + H+ (R08549, EC 1.2.1.105). Catalysed by dihydrolipoyl dehydrogenase: AOT96_03160, AOT96_05195, AOT96_10135, AOT96_11045, AOT96_18180; 2-oxoglutarate dehydrogenase E2 component (dihydrolipoamide succinyltransferase): AOT96_05170; multifunctional 2-oxoglutarate metabolism enzyme: kgd (AOT96_00790).
* 2-Oxoadipate => Glutaryl-CoA. 2-Oxoadipate + CoA + NAD+ <=> Glutaryl-CoA + CO2 + NADH + H+ (R01933, EC 1.2.1.-). Catalysed by dihydrolipoyl dehydrogenase: AOT96_03160, AOT96_05195, AOT96_10135, AOT96_11045, AOT96_18180; 2-oxoglutarate dehydrogenase E2 component (dihydrolipoamide succinyltransferase): AOT96_05170.
* 2-Oxoadipate <=> L-2-Aminoadipate. L-2-Aminoadipate + 2-Oxoglutarate <=> 2-Oxoadipate + L-Glutamate (R01939, EC 2.6.1.39). Catalysed by 2-aminoadipate transaminase: AOT96_20765.
* Pyruvate => Acetyl-CoA. Pyruvate + CoA + NAD+ <=> Acetyl-CoA + CO2 + NADH + H+ (R00209, EC 1.2.1.104). Catalysed by pyruvate dehydrogenase E1 component: AOT96_10825, AOT96_28405; dihydrolipoyl dehydrogenase: AOT96_03160, AOT96_05195, AOT96_10135, AOT96_11045, AOT96_18180; pyruvate dehydrogenase E2 component (dihydrolipoyllysine-residue acetyltransferase): AOT96_03165, AOT96_11040, AOT96_28070.
* 3-Methyl-2-oxobutanoic acid => 2-Methylpropanoyl-CoA. 3-Methyl-2-oxobutanoic acid + CoA + NAD+ <=> 2-Methylpropanoyl-CoA + CO2 + NADH + H+ (R01210, EC 1.2.1.25). Catalysed by 2-oxoisovalerate dehydrogenase E1 component subunit alpha: AOT96_00160, AOT96_10150; 2-oxoisovalerate dehydrogenase E1 component subunit beta: AOT96_00165, AOT96_10145; dihydrolipoyl dehydrogenase: AOT96_03160, AOT96_05195, AOT96_10135, AOT96_11045, AOT96_18180; 2-oxoisovalerate dehydrogenase E2 component (dihydrolipoyl transacylase): AOT96_00170, AOT96_10140; 2-oxoisovalerate dehydrogenase E1 component: AOT96_11035.
* 2-Oxobutanoate <=> (S)-2-Aminobutanoate. (S)-2-Aminobutanoate + 2-Oxoglutarate <=> 2-Oxobutanoate + L-Glutamate (R10991, EC 2.6.1.42). Catalysed by branched-chain amino acid aminotransferase: AOT96_28050.
* (S)-3-Methyl-2-oxopentanoic acid => (S)-2-Methylbutanoyl-CoA. (S)-3-Methyl-2-oxopentanoic acid + CoA + NAD+ <=> (S)-2-Methylbutanoyl-CoA + CO2 + NADH + H+ (R03171, EC 1.2.1.25). Catalysed by 2-oxoisovalerate dehydrogenase E1 component subunit alpha: AOT96_00160, AOT96_10150; 2-oxoisovalerate dehydrogenase E1 component subunit beta: AOT96_00165, AOT96_10145; dihydrolipoyl dehydrogenase: AOT96_03160, AOT96_05195, AOT96_10135, AOT96_11045, AOT96_18180; 2-oxoisovalerate dehydrogenase E2 component (dihydrolipoyl transacylase): AOT96_00170, AOT96_10140; 2-oxoisovalerate dehydrogenase E1 component: AOT96_11035.
* Oxaloacetate <=> L-Aspartate. L-Aspartate + 2-Oxoglutarate <=> Oxaloacetate + L-Glutamate (R00355, EC 2.6.1.1). Catalysed by aspartate aminotransferase: AOT96_12105.
* alpha-Isopropylmalate => (2R,3S)-3-Isopropylmalate. (2R,3S)-3-Isopropylmalate <=> alpha-Isopropylmalate (R10170, EC 4.2.1.33). Catalysed by 3-isopropylmalate/(R)-2-methylmalate dehydratase large subunit: AOT96_22780; 3-isopropylmalate/(R)-2-methylmalate dehydratase small subunit: AOT96_22785.
* (2R,3S)-3-Isopropylmalate => 4-Methyl-2-oxopentanoate. (2R,3S)-3-Isopropylmalate + NAD+ <=> 4-Methyl-2-oxopentanoate + CO2 + NADH + H+ (R10052, EC 1.1.1.85). Catalysed by 3-isopropylmalate dehydrogenase: AOT96_22735, AOT96_26750.
* 4-Methyl-2-oxopentanoate <=> L-Leucine. L-Leucine + 2-Oxoglutarate <=> 4-Methyl-2-oxopentanoate + L-Glutamate (R01090, EC 2.6.1.42). Catalysed by branched-chain amino acid aminotransferase: AOT96_28050.
* 4-Methyl-2-oxopentanoate => 3-Methylbutanoyl-CoA. 4-Methyl-2-oxopentanoate + CoA + NAD+ <=> 3-Methylbutanoyl-CoA + CO2 + NADH + H+ (R01651, EC 1.2.1.25). Catalysed by 2-oxoisovalerate dehydrogenase E1 component subunit alpha: AOT96_00160, AOT96_10150; 2-oxoisovalerate dehydrogenase E1 component subunit beta: AOT96_00165, AOT96_10145; dihydrolipoyl dehydrogenase: AOT96_03160, AOT96_05195, AOT96_10135, AOT96_11045, AOT96_18180; 2-oxoisovalerate dehydrogenase E2 component (dihydrolipoyl transacylase): AOT96_00170, AOT96_10140; 2-oxoisovalerate dehydrogenase E1 component: AOT96_11035.
* L-Alanine <=> Pyruvate. L-Alanine + Glyoxylate <=> Pyruvate + Glycine (R00369, EC 2.6.1.-). Catalysed by 2-aminoadipate transaminase: AOT96_20765.
* 2-(2'-Methylthio)ethylmalic acid <=> 3-(2'-Methylthio)ethylmalic acid (R08620, EC 4.2.1.170). Catalysed by 3-isopropylmalate/(R)-2-methylmalate dehydratase large subunit: AOT96_22780.
* Links 2-Oxo-5-methylthiopentanoic acid and Homomethionine. 2-Oxo-5-methylthiopentanoic acid + L-Amino acid <=> Homomethionine + 2-Oxo acid (R08622, EC 2.6.1.-). Catalysed by branched-chain amino acid aminotransferase: AOT96_28050.
* 2-(3'-Methylthio)propylmalic acid <=> 3-(3'-Methylthio)propylmalic acid (R08624, EC 4.2.1.170). Catalysed by 3-isopropylmalate/(R)-2-methylmalate dehydratase large subunit: AOT96_22780.
* Links 2-Oxo-6-methylthiohexanoic acid and Dihomomethionine. 2-Oxo-6-methylthiohexanoic acid + L-Amino acid <=> Dihomomethionine + 2-Oxo acid (R08626, EC 2.6.1.-). Catalysed by branched-chain amino acid aminotransferase: AOT96_28050.
* 2-(4'-Methylthio)butylmalic acid <=> 3-(4'-Methylthio)butylmalic acid (R08628, EC 4.2.1.170). Catalysed by 3-isopropylmalate/(R)-2-methylmalate dehydratase large subunit: AOT96_22780.
* 2-(5'-Methylthio)pentylmalic acid <=> 3-(5'-Methylthio)pentylmalic acid (R08634, EC 4.2.1.170). Catalysed by 3-isopropylmalate/(R)-2-methylmalate dehydratase large subunit: AOT96_22780.
* 2-(6'-Methylthio)hexylmalic acid <=> 3-(6'-Methylthio)hexylmalic acid (R08641, EC 4.2.1.170). Catalysed by 3-isopropylmalate/(R)-2-methylmalate dehydratase large subunit: AOT96_22780.
* 2-(7'-Methylthio)heptylmalic acid <=> 3-(7'-Methylthio)heptylmalic acid (R08645, EC 4.2.1.170). Catalysed by 3-isopropylmalate/(R)-2-methylmalate dehydratase large subunit: AOT96_22780.

Modules complete in this genome:
* Valine/isoleucine biosynthesis, pyruvate => valine / 2-oxobutanoate => isoleucine (M00019)
* Ornithine biosynthesis, glutamate => ornithine (M00028)
* Ectoine biosynthesis, aspartate => ectoine (M00033)
* Citrate cycle, first carbon oxidation, oxaloacetate => 2-oxoglutarate (M00010)
* Citrate cycle, second carbon oxidation, 2-oxoglutarate => oxaloacetate (M00011)
* Leucine biosynthesis, 2-oxoisovalerate => 2-oxoisocaproate (M00432)
* Pyruvate oxidation, pyruvate => acetyl-CoA (M00307)

Related pathways:
* Citrate cycle (TCA cycle); Arginine biosynthesis; Alanine, aspartate and glutamate metabolism; Glycine, serine and threonine metabolism; Cysteine and methionine metabolism; Valine, leucine and isoleucine biosynthesis; Lysine biosynthesis; Lysine degradation; Pyruvate metabolism; Propanoate metabolism; Methane metabolism
